Escherichia_47 (cgj-tang/MAMBO_MCMC_run): Chloroalkane and chloroalkene degradation
Organism: Escherichia coli IHE3034
3 reactions and 9 genes.
The model file names no subsystems; reactions are grouped by the subsystem or pathway that their identifiers have in BiGG, VMH, KEGG or MetaCyc, so a group may be only a fragment of its pathway.

1. trans-3-Chloro-2-propene-1-ol:NAD+ oxidoreductase (rxn14054_c0), EC 1.1.1.1
   NAD + trans-3-Chloro-2-propene-1-ol ⇌ NADH + H+ + 3-Chloroallyl aldehyde  (cytosol_0)
   Genes: (fig|714962.3.peg.698) or (fig|714962.3.peg.329) or (fig|714962.3.peg.1668) or (fig|714962.3.peg.4073) or (fig|714962.3.peg.4816) or (fig|714962.3.peg.1418) or (fig|714962.3.peg.4379)

2. cis-3-Chloro-2-propene-1-ol:NAD+ oxidoreductase (rxn14089_c0), EC 1.1.1.1
   NAD + cis-3-Chloro-2-propene-1-ol ⇌ NADH + H+ + cis-3-Chloroallyl aldehyde  (cytosol_0)
   Genes: (fig|714962.3.peg.4816) or (fig|714962.3.peg.4379) or (fig|714962.3.peg.1418) or (fig|714962.3.peg.1668) or (fig|714962.3.peg.4073) or (fig|714962.3.peg.698) or (fig|714962.3.peg.329)

3. dichloromethane chloride lyase adding H2O chloride hydrolysing formaldehyde forming (rxn00428_c0), EC 4.5.1.3
   H2O + Dichloromethane ⇌ Formaldehyde + 2 H+ + 2 Cl-  (cytosol_0)
   Genes: (fig|714962.3.peg.3521) or (fig|714962.3.peg.4287)

Genes: fig|714962.3.peg.698, fig|714962.3.peg.329, fig|714962.3.peg.1668, fig|714962.3.peg.4073, fig|714962.3.peg.4816, fig|714962.3.peg.1418, fig|714962.3.peg.4379, fig|714962.3.peg.3521, fig|714962.3.peg.4287